One subsystem of AGORA2 Streptococcus infantis SK970, a genome-scale metabolic model of Streptococcus infantis SK970, version 2.01: 11 reactions and 10 genes.

reaction | equation | compartment | EC | gene rule | PMID
5-Hydroxy-L-Tryptophan Decarboxy-Lyase | 5-hydroxy-L-tryptophan + H+ -> CO2 + Serotonin | cytosol | 4.1.1.28 | WP_006153920.1 or HMPREF9954_RS05660 | -
5-Hydroxykynurenamine Decarboxy-Lyase | 5-hydroxykynurenine + H+ -> 5-Hydroxykynurenamine + CO2 | cytosol | 4.1.1.28 | WP_006153920.1 or HMPREF9954_RS05660 | -
Acetyl Coenzyme A C-Acetyltransferase | 2 Acetyl-CoA <-> Acetoacetyl-CoA + CoA | cytosol | 2.3.1.9 | HMPREF9954_RS09355 or (WP_006154804.1 or HMPREF9954_RS09355) | -
anthranilate synthase | chorismate + L-glutamine -> anthranilate + L-glutamate + H+ + Pyruvate | cytosol | 4.1.3.27 | 1035189.4.32_2.peg | -
anthranilate synthase 2 | chorismate + Ammonium -> anthranilate + H2O + H+ + Pyruvate | cytosol | 4.1.3.27 | unknown gene and HMPREF9954_RS04290 | -
5-(2-Formylethyl)-4,6-dihydroxypicolinate: NADP+ Oxidoreductase | 5-(beta-Formylethyl)-4,6-dihydroxypicolinate + H2O + NADP+ <-> 5-(beta-Carboxyethyl)-4,6-dihydroxypicolinate + 2 H+ + NADPH | cytosol | - | HMPREF9954_RS07225 or WP_006154196.1 | -
5-(2-Formylethyl)-4,6-dihydroxypicolinate: NAD+ Oxidoreductase | 5-(beta-Formylethyl)-4,6-dihydroxypicolinate + H2O + NAD+ <-> 5-(beta-Carboxyethyl)-4,6-dihydroxypicolinate + 2 H+ + NADH | cytosol | - | WP_006154196.1 or HMPREF9954_RS07225 | -
tryptophan synthase (indoleglycerol phosphate) | C-(3-Indolyl)-glycerol 3-phosphate + L-serine -> Glyceraldehyde 3-phosphate + H2O + L-tryptophan | cytosol | 4.2.1.20 | 1035189.4.31_11.peg | -
(1S,2R)-1-C-(indol-3-yl)glycerol 3-phosphate | C-(3-Indolyl)-glycerol 3-phosphate <-> Glyceraldehyde 3-phosphate + Indole | cytosol | 4.2.1.20 | HMPREF9954_RS04285 and unknown gene | -
tryptophan synthase (indole) | Indole + L-serine -> H2O + L-tryptophan | cytosol | 4.2.1.122, 4.2.1.20 | unknown gene and HMPREF9954_RS04285 | -
L-Tryptophan Decarboxy-Lyase | H+ + L-tryptophan -> CO2 + Tryptamine | cytosol | 4.1.1.28 | WP_006153920.1 or HMPREF9954_RS05660 | -

Subsystem: Tryptophan metabolism